Galactose metabolism in Lacticaseibacillus rhamnosus
Subsystem of Lactobacillus rhamnosus strain 389_LRHA (Tjmoutinho/Lactobacillus), a genome-scale metabolic model of Lacticaseibacillus rhamnosus. It holds 18 reactions and 60 genes.
The model file names no subsystems; reactions are grouped by the subsystem or pathway that their identifiers have in BiGG, VMH, KEGG or MetaCyc, so a group may be only a fragment of its pathway.

1. D-Galactonate hydro-lyase (rxn02173_c), EC 4.2.1.6
   D-Galactonate → H2O + 2-Dehydro-3-deoxy-D-galactonate  (cytosol)
   Genes: (47715__SBML_DOTgSBML_DOT__peg_._355 or 47715__SBML_DOTgSBML_DOT__peg_._4255) or (47715__SBML_DOTgSBML_DOT__peg_._355 or 47715__SBML_DOTgSBML_DOT__peg_._4255)

2. UDPglucose 4-epimerase (rxn00214_c), EC 5.1.3.2
   UDP-glucose ⇌ UDP-galactose  (cytosol)
   Genes: 47715__SBML_DOTgSBML_DOT__peg_._1017 or 47715__SBML_DOTgSBML_DOT__peg_._3311 or 47715__SBML_DOTgSBML_DOT__peg_._4884 or 47715__SBML_DOTgSBML_DOT__peg_._504

3. UDP-D-galactopyranose furanomutase (rxn00358_c), EC 5.4.99.9
   UDP-galactose ⇌ UDP-D-galacto-1,4-furanose  (cytosol)
   Genes: 47715__SBML_DOTgSBML_DOT__peg_._1850 or 47715__SBML_DOTgSBML_DOT__peg_._883

4. UTP:alpha-D-galactose-1-phosphate uridylyltransferase (rxn00355_c), EC 2.7.7.10
   UTP + D-Galactose 1-phosphate ⇌ PPi + UDP-galactose  (cytosol)
   Genes: 47715__SBML_DOTgSBML_DOT__peg_._3312 or 47715__SBML_DOTgSBML_DOT__peg_._503

5. Galactitol-1-phosphate:NAD oxidoreductase (rxn03856_c), EC 1.1.1.-, 1.1.1.251
   NAD + Galactitol 1-phosphate ⇌ NADH + H+ + D-Tagatose 6-phosphate  (cytosol)
   Genes: (47715__SBML_DOTgSBML_DOT__peg_._5426 or 47715__SBML_DOTgSBML_DOT__peg_._5427) or (47715__SBML_DOTgSBML_DOT__peg_._5426 or 47715__SBML_DOTgSBML_DOT__peg_._5427)

6. UTP:D-Tagatose 6-phosphate 1-phosphotransferase (rxn02316_c), EC 2.7.1.11
   UTP + D-Tagatose 6-phosphate ⇌ UDP + H+ + D-Tagatose 1,6-biphosphate  (cytosol)
   Genes: 47715__SBML_DOTgSBML_DOT__peg_._2054 or 47715__SBML_DOTgSBML_DOT__peg_._4448

7. CTP:D-Tagatose 6-phosphate 1-phosphotransferase (rxn02315_c), EC 2.7.1.11
   CTP + D-Tagatose 6-phosphate ⇌ H+ + CDP + D-Tagatose 1,6-biphosphate  (cytosol)
   Genes: 47715__SBML_DOTgSBML_DOT__peg_._2054 or 47715__SBML_DOTgSBML_DOT__peg_._4448

8. ATP:D-tagatose-6-phosphate 1-phosphotransferase (rxn02314_c), EC 2.7.1.11, 2.7.1.144, 2.7.1.56
   ATP + D-Tagatose 6-phosphate ⇌ ADP + H+ + D-Tagatose 1,6-biphosphate  (cytosol)
   Genes: ((47715__SBML_DOTgSBML_DOT__peg_._1169 or 47715__SBML_DOTgSBML_DOT__peg_._1303 or 47715__SBML_DOTgSBML_DOT__peg_._2701 or 47715__SBML_DOTgSBML_DOT__peg_._3 or 47715__SBML_DOTgSBML_DOT__peg_._389) and (47715__SBML_DOTgSBML_DOT__peg_._5300 or 47715__SBML_DOTgSBML_DOT__peg_._5774)) or (47715__SBML_DOTgSBML_DOT__peg_._2677 or 47715__SBML_DOTgSBML_DOT__peg_._2683) or (47715__SBML_DOTgSBML_DOT__peg_._2054 or 47715__SBML_DOTgSBML_DOT__peg_._4448) or (47715__SBML_DOTgSBML_DOT__peg_._3310 or 47715__SBML_DOTgSBML_DOT__peg_._505)

9. ITP:D-Tagatose 6-phosphate 1-phosphotransferase (rxn02317_c), EC 2.7.1.11
   ITP + D-Tagatose 6-phosphate ⇌ H+ + IDP + D-Tagatose 1,6-biphosphate  (cytosol)
   Genes: 47715__SBML_DOTgSBML_DOT__peg_._2054 or 47715__SBML_DOTgSBML_DOT__peg_._4448

10. D-tagatose 1,6-bisphosphate D-glyceraldehyde-3-phosphate-lyase (glycerone-phosphate-forming) (rxn00787_c), EC 4.1.2.40
   D-Tagatose 1,6-biphosphate ⇌ Glycerone-phosphate + Glyceraldehyde3-phosphate  (cytosol)
   Genes: 47715__SBML_DOTgSBML_DOT__peg_._1168 or 47715__SBML_DOTgSBML_DOT__peg_._1180 or 47715__SBML_DOTgSBML_DOT__peg_._1304 or 47715__SBML_DOTgSBML_DOT__peg_._3146 or 47715__SBML_DOTgSBML_DOT__peg_._3653 or 47715__SBML_DOTgSBML_DOT__peg_._3658 or 47715__SBML_DOTgSBML_DOT__peg_._3837 or 47715__SBML_DOTgSBML_DOT__peg_._4966 or 47715__SBML_DOTgSBML_DOT__peg_._5004 or 47715__SBML_DOTgSBML_DOT__peg_._5704 or 47715__SBML_DOTgSBML_DOT__peg_._5977

11. D-Galactose 6-phosphate ketol-isomerase (rxn02318_c), EC 5.3.1.26
   6-Phospho-D-galactose ⇌ D-Tagatose 6-phosphate  (cytosol)
   Genes: (47715__SBML_DOTgSBML_DOT__peg_._1841 or 47715__SBML_DOTgSBML_DOT__peg_._4968 or 47715__SBML_DOTgSBML_DOT__peg_._5006) or (47715__SBML_DOTgSBML_DOT__peg_._1840 or 47715__SBML_DOTgSBML_DOT__peg_._4967 or 47715__SBML_DOTgSBML_DOT__peg_._5005) or 47715__SBML_DOTgSBML_DOT__peg_._928

12. a-galactosidase (stachyose) (rxn02596_c), EC 3.2.1.22
   H2O + Stachyose → Galactose + Melitose  (cytosol)
   Genes: 47715__SBML_DOTgSBML_DOT__peg_._1264 or 47715__SBML_DOTgSBML_DOT__peg_._2523 or 47715__SBML_DOTgSBML_DOT__peg_._4579 or 47715__SBML_DOTgSBML_DOT__peg_._5709

13. melibiose galactohydrolase (rxn00817_c), EC 3.2.1.22
   H2O + Melibiose ⇌ D-Glucose + Galactose  (cytosol)
   Genes: 47715__SBML_DOTgSBML_DOT__peg_._1264 or 47715__SBML_DOTgSBML_DOT__peg_._2523 or 47715__SBML_DOTgSBML_DOT__peg_._4579 or 47715__SBML_DOTgSBML_DOT__peg_._5709

14. ATP:D-galactose 1-phosphotransferase (rxn00808_c), EC 2.7.1.6
   ATP + Galactose ⇌ ADP + H+ + D-Galactose 1-phosphate  (cytosol)
   Genes: 47715__SBML_DOTgSBML_DOT__peg_._3310 or 47715__SBML_DOTgSBML_DOT__peg_._505

15. Raffinose galactohydrolase (rxn00818_c), EC 3.2.1.22
   H2O + Melitose → Sucrose + Galactose  (cytosol)
   Genes: 47715__SBML_DOTgSBML_DOT__peg_._1264 or 47715__SBML_DOTgSBML_DOT__peg_._2523 or 47715__SBML_DOTgSBML_DOT__peg_._4579 or 47715__SBML_DOTgSBML_DOT__peg_._5709

16. sucrose glucohydrolase (rxn00575_c), EC 3.2.1.10, 3.2.1.20, 3.2.1.48
   H2O + Sucrose → D-Glucose + D-Fructose  (cytosol)
   Genes: (47715__SBML_DOTgSBML_DOT__peg_._1539 or 47715__SBML_DOTgSBML_DOT__peg_._3103 or 47715__SBML_DOTgSBML_DOT__peg_._3601 or 47715__SBML_DOTgSBML_DOT__peg_._5553 or 47715__SBML_DOTgSBML_DOT__peg_._558) or (47715__SBML_DOTgSBML_DOT__peg_._1422 or 47715__SBML_DOTgSBML_DOT__peg_._4244) or (47715__SBML_DOTgSBML_DOT__peg_._1058 or 47715__SBML_DOTgSBML_DOT__peg_._384 or 47715__SBML_DOTgSBML_DOT__peg_._4267 or 47715__SBML_DOTgSBML_DOT__peg_._5841)

17. Lactose 6-phosphate 6-phosphogalactohydrolase (rxn02332_c), EC 3.2.1.85
   H2O + Lactose-6-phosphate → beta-D-Glucose + 6-Phospho-D-galactose  (cytosol)
   Genes: 47715__SBML_DOTgSBML_DOT__peg_._2989 or 47715__SBML_DOTgSBML_DOT__peg_._507

18. rxn03838 (rxn03838_c), EC 3.2.1.22
   H2O + Manninotriose → Galactose + Melibiose  (cytosol)
   Genes: 47715__SBML_DOTgSBML_DOT__peg_._1264 or 47715__SBML_DOTgSBML_DOT__peg_._2523 or 47715__SBML_DOTgSBML_DOT__peg_._4579 or 47715__SBML_DOTgSBML_DOT__peg_._5709

Genes: 47715__SBML_DOTgSBML_DOT__peg_._2054, 47715__SBML_DOTgSBML_DOT__peg_._4448, 47715__SBML_DOTgSBML_DOT__peg_._1169, 47715__SBML_DOTgSBML_DOT__peg_._1303, 47715__SBML_DOTgSBML_DOT__peg_._2701, 47715__SBML_DOTgSBML_DOT__peg_._3, 47715__SBML_DOTgSBML_DOT__peg_._389, 47715__SBML_DOTgSBML_DOT__peg_._5300, 47715__SBML_DOTgSBML_DOT__peg_._5774, 47715__SBML_DOTgSBML_DOT__peg_._2677, 47715__SBML_DOTgSBML_DOT__peg_._2683, 47715__SBML_DOTgSBML_DOT__peg_._3310, 47715__SBML_DOTgSBML_DOT__peg_._505, 47715__SBML_DOTgSBML_DOT__peg_._355, 47715__SBML_DOTgSBML_DOT__peg_._4255, 47715__SBML_DOTgSBML_DOT__peg_._1017, 47715__SBML_DOTgSBML_DOT__peg_._3311, 47715__SBML_DOTgSBML_DOT__peg_._4884, 47715__SBML_DOTgSBML_DOT__peg_._504, 47715__SBML_DOTgSBML_DOT__peg_._1168, 47715__SBML_DOTgSBML_DOT__peg_._1180, 47715__SBML_DOTgSBML_DOT__peg_._1304, 47715__SBML_DOTgSBML_DOT__peg_._3146, 47715__SBML_DOTgSBML_DOT__peg_._3653, 47715__SBML_DOTgSBML_DOT__peg_._3658, 47715__SBML_DOTgSBML_DOT__peg_._3837, 47715__SBML_DOTgSBML_DOT__peg_._4966, 47715__SBML_DOTgSBML_DOT__peg_._5004, 47715__SBML_DOTgSBML_DOT__peg_._5704, 47715__SBML_DOTgSBML_DOT__peg_._5977, 47715__SBML_DOTgSBML_DOT__peg_._1539, 47715__SBML_DOTgSBML_DOT__peg_._3103, 47715__SBML_DOTgSBML_DOT__peg_._3601, 47715__SBML_DOTgSBML_DOT__peg_._5553, 47715__SBML_DOTgSBML_DOT__peg_._558, 47715__SBML_DOTgSBML_DOT__peg_._1422, 47715__SBML_DOTgSBML_DOT__peg_._4244, 47715__SBML_DOTgSBML_DOT__peg_._1058, 47715__SBML_DOTgSBML_DOT__peg_._384, 47715__SBML_DOTgSBML_DOT__peg_._4267, 47715__SBML_DOTgSBML_DOT__peg_._5841, 47715__SBML_DOTgSBML_DOT__peg_._1850, 47715__SBML_DOTgSBML_DOT__peg_._883, 47715__SBML_DOTgSBML_DOT__peg_._1841, 47715__SBML_DOTgSBML_DOT__peg_._4968, 47715__SBML_DOTgSBML_DOT__peg_._5006, 47715__SBML_DOTgSBML_DOT__peg_._1840, 47715__SBML_DOTgSBML_DOT__peg_._4967, 47715__SBML_DOTgSBML_DOT__peg_._5005, 47715__SBML_DOTgSBML_DOT__peg_._928, 47715__SBML_DOTgSBML_DOT__peg_._1264, 47715__SBML_DOTgSBML_DOT__peg_._2523, 47715__SBML_DOTgSBML_DOT__peg_._4579, 47715__SBML_DOTgSBML_DOT__peg_._5709, 47715__SBML_DOTgSBML_DOT__peg_._5426, 47715__SBML_DOTgSBML_DOT__peg_._5427, 47715__SBML_DOTgSBML_DOT__peg_._3312, 47715__SBML_DOTgSBML_DOT__peg_._503, 47715__SBML_DOTgSBML_DOT__peg_._2989, 47715__SBML_DOTgSBML_DOT__peg_._507